NP_bin_29_pep (JianfengLiu1/Biohydrogen_GEMs_iMeta): Transport
Organism: an organism or community that the file does not name
112 reactions and 83 genes.
The model file names no subsystems; reactions are grouped by the subsystem or pathway that their identifiers have in BiGG, VMH, KEGG or MetaCyc, so a group may be only a fragment of its pathway.

1. N-Acetyl-D-glucosamine 1-phosphate transport (transport mechanism unknown - evidence from biolog data)
   N-Acetyl-D-glucosamine 1-phosphate [extracellular space] <-> N-Acetyl-D-glucosamine 1-phosphate [cytosol]

2. Acetate reversible transport via proton symport
   Acetate [cytosol] + H+ [extracellular space] -> Acetate [extracellular space] + H+ [cytosol]

3. Dipeptide transport via ABC system ala-gln
   Ala-Gln [extracellular space] + ATP [cytosol] + H2O [cytosol] -> ADP [cytosol] + Ala-Gln [cytosol] + H+ [cytosol] + Phosphate [cytosol]

4. Dipeptide transport via ABC system ala-gly
   L-alanylglycine [extracellular space] + ATP [cytosol] + H2O [cytosol] -> ADP [cytosol] + L-alanylglycine [cytosol] + H+ [cytosol] + Phosphate [cytosol]

5. Dipeptide transport via ABC system ala-his
   Ala-His [extracellular space] + ATP [cytosol] + H2O [cytosol] -> ADP [cytosol] + Ala-His [cytosol] + H+ [cytosol] + Phosphate [cytosol]

6. Dipeptide transport via ABC system ala-leu
   Ala-Leu [extracellular space] + ATP [cytosol] + H2O [cytosol] -> ADP [cytosol] + Ala-Leu [cytosol] + H+ [cytosol] + Phosphate [cytosol]

7. Dipeptide transport via ABC system ala-thr
   Ala-L-Thr-L [extracellular space] + ATP [cytosol] + H2O [cytosol] -> ADP [cytosol] + Ala-L-Thr-L [cytosol] + H+ [cytosol] + Phosphate [cytosol]

8. L-alanine transport via ABC system
   L-Alanine [extracellular space] + ATP [cytosol] + H2O [cytosol] -> ADP [cytosol] + L-Alanine [cytosol] + H+ [cytosol] + Phosphate [cytosol]
   Genes: NP_bin_29_GM000732 or NP_bin_29_GM001004 or NP_bin_29_GM001336 or (NP_bin_29_GM000568 and NP_bin_29_GM000569 and NP_bin_29_GM000570 and NP_bin_29_GM000571 and NP_bin_29_GM000572)
   MetaNetX MNXR95703

9. Arbutin transport via PEPPyr PTS
   Arbutin [extracellular space] + Phosphoenolpyruvate [cytosol] -> Arbutin 6-phosphate [cytosol] + Pyruvate [cytosol]
   Rhea 34943, 34944; MetaNetX MNXR95932

10. L-arabinose transport via ABC system, EC 3.6.3.17
   L-Arabinose [extracellular space] + ATP [cytosol] + H2O [cytosol] -> ADP [cytosol] + L-Arabinose [cytosol] + H+ [cytosol] + Phosphate [cytosol]
   Genes: NP_bin_29_GM000538 and NP_bin_29_GM001583
   MetaNetX MNXR95935

11. L-arabinose transport via proton symport
   L-Arabinose [extracellular space] + H+ [extracellular space] -> L-Arabinose [cytosol] + H+ [cytosol]
   Genes: NP_bin_29_GM000537
   MetaNetX MNXR95936

12. L-aspartate transport via ABC system, EC 3.6.3.21
   L-Aspartate [extracellular space] + ATP [cytosol] + H2O [cytosol] -> ADP [cytosol] + L-Aspartate [cytosol] + H+ [cytosol] + Phosphate [cytosol]
   Genes: NP_bin_29_GM000732 or NP_bin_29_GM001004 or NP_bin_29_GM001336 or (NP_bin_29_GM000732 and NP_bin_29_GM001336)
   Rhea 29039, 29040; MetaNetX MNXR96103

13. Calcium efflux  via ABC system, EC 3.6.3.8
   ATP [cytosol] + Calcium [cytosol] + H2O [cytosol] -> ADP [cytosol] + Calcium [extracellular space] + H+ [cytosol] + Phosphate [cytosol]
   Genes: NP_bin_29_GM001309
   Rhea 18105, 18106; MetaNetX MNXR96435

14. Cadmium transport out via ABC system, EC 3.6.3.3, 3.6.3.46
   ATP [cytosol] + Cadmium [cytosol] + H2O [cytosol] -> ADP [cytosol] + Cadmium [extracellular space] + H+ [cytosol] + Phosphate [cytosol]
   Genes: NP_bin_29_GM000443 or NP_bin_29_GM000712
   Rhea 12132, 12133; MetaNetX MNXR96495

15. Oligo-cellulose (6) transport via ABC system
   ATP [cytosol] + Cellulose (n=6 repeating units) [extracellular space] + H2O [cytosol] -> ADP [cytosol] + Cellulose (n=6 repeating units) [cytosol] + H+ [cytosol] + Phosphate [cytosol]
   Genes: NP_bin_29_GM000730 and NP_bin_29_GM000731 and NP_bin_29_GM001459 and NP_bin_29_GM001460
   MetaNetX MNXR96583

16. Cellobiose transport via ATP transporter
   ATP [cytosol] + Cellobiose [extracellular space] + H2O [cytosol] -> ADP [cytosol] + Cellobiose [cytosol] + H+ [cytosol] + Phosphate [cytosol]
   Genes: (NP_bin_29_GM000720 and NP_bin_29_GM001514) or (NP_bin_29_GM000730 and NP_bin_29_GM000731 and NP_bin_29_GM001459 and NP_bin_29_GM001460)
   MetaNetX MNXR96587

17. Oligo-cellulose transport via ABC system
   ATP [cytosol] + Cellulose (n=4 repeating units) [extracellular space] + H2O [cytosol] -> ADP [cytosol] + Cellulose (n=4 repeating units) [cytosol] + H+ [cytosol] + Phosphate [cytosol]
   Genes: NP_bin_29_GM000730 and NP_bin_29_GM000731 and NP_bin_29_GM001459 and NP_bin_29_GM001460
   MetaNetX MNXR96590

18. Methanethiol diffusion
   Methanethiol [extracellular space] <-> Methanethiol [cytosol]
   MetaNetX MNXR96663

19. COAt
   CoA [extracellular space] <-> CoA [cytosol]
   MetaNetX MNXR96815

20. L-cysteine transport via ABC system, EC 3.6.3.21
   ATP [cytosol] + L-Cysteine [extracellular space] + H2O [cytosol] -> ADP [cytosol] + L-Cysteine [cytosol] + H+ [cytosol] + Phosphate [cytosol]
   Genes: NP_bin_29_GM000732 or NP_bin_29_GM001004 or NP_bin_29_GM001336
   Rhea 29783, 29784; MetaNetX MNXR97025

21. Major Facilitator(MFS) TCDB:2.A.1.14.6
   Chloride [extracellular space] <-> Chloride [cytosol]
   Rhea 29823, 29824; MetaNetX MNXR96797

22. Dipeptide transport via ABC system  ala asp
   Ala L asp L [extracellular space] + ATP [cytosol] + H2O [cytosol] -> ADP [cytosol] + Ala L asp L [cytosol] + H+ [cytosol] + Phosphate [cytosol]
   Genes: NP_bin_29_GM000333 and NP_bin_29_GM001126
   Rhea 37263, 37264; MetaNetX MNXR97467

23. Dipeptide transport via ABC system  gly glu
   ATP [cytosol] + Gly glu L [extracellular space] + H2O [cytosol] -> ADP [cytosol] + Gly glu L [cytosol] + H+ [cytosol] + Phosphate [cytosol]
   Genes: NP_bin_29_GM000333 and NP_bin_29_GM001126
   MetaNetX MNXR97468

24. Dipeptide transport via ABC system  met ala
   ATP [cytosol] + H2O [cytosol] + Met L ala L C8H16N2O3S [extracellular space] -> ADP [cytosol] + H+ [cytosol] + Met L ala L C8H16N2O3S [cytosol] + Phosphate [cytosol]
   Genes: NP_bin_29_GM000333 and NP_bin_29_GM001126
   MetaNetX MNXR97470

25. Dipeptide transport via ABC system  gly asp
   ATP [cytosol] + Gly asp L [extracellular space] + H2O [cytosol] -> ADP [cytosol] + Gly asp L [cytosol] + H+ [cytosol] + Phosphate [cytosol]
   Genes: NP_bin_29_GM000333 and NP_bin_29_GM001126
   MetaNetX MNXR142734

26. Dipeptide transport via ABC system  gly pro L
   ATP [cytosol] + Gly pro L C7H12N2O3 [extracellular space] + H2O [cytosol] -> ADP [cytosol] + Gly pro L C7H12N2O3 [cytosol] + H+ [cytosol] + Phosphate [cytosol]
   Genes: NP_bin_29_GM000333 and NP_bin_29_GM001126
   MetaNetX MNXR97472

27. Dipeptide transport via ABC system  cgly
   ATP [cytosol] + Cys Gly [extracellular space] + H2O [cytosol] -> ADP [cytosol] + Cys Gly [cytosol] + H+ [cytosol] + Phosphate [cytosol]
   Genes: NP_bin_29_GM000333 and NP_bin_29_GM001126
   MetaNetX MNXR96656

28. Dipeptide transport via ABC system  ala glu
   Ala L glu L [extracellular space] + ATP [cytosol] + H2O [cytosol] -> ADP [cytosol] + Ala L glu L [cytosol] + H+ [cytosol] + Phosphate [cytosol]
   Genes: NP_bin_29_GM000333 and NP_bin_29_GM001126
   MetaNetX MNXR97474

29. Dipeptide transport via ABC system  gly asn
   ATP [cytosol] + Gly asn L [extracellular space] + H2O [cytosol] -> ADP [cytosol] + Gly asn L [cytosol] + H+ [cytosol] + Phosphate [cytosol]
   Genes: NP_bin_29_GM000333 and NP_bin_29_GM001126
   MetaNetX MNXR97479

30. Iron (II) transport via ABC system
   ATP [cytosol] + Fe2+ [extracellular space] + H2O [cytosol] -> ADP [cytosol] + Fe2+ [cytosol] + H+ [cytosol] + Phosphate [cytosol]
   Genes: NP_bin_29_GM001298
   MetaNetX MNXR99504

31. Iron (III) transport via ABC system, EC 3.6.3.30
   ATP [cytosol] + Iron (Fe3+) [extracellular space] + H2O [cytosol] -> ADP [cytosol] + Iron (Fe3+) [cytosol] + H+ [cytosol] + Phosphate [cytosol]
   Genes: NP_bin_29_GM000218 or NP_bin_29_GM000364
   Rhea 12332, 12333; MetaNetX MNXR99525

32. Ferric iron uptake, plasma membrane
   Iron (Fe3+) [extracellular space] <-> Iron (Fe3+) [cytosol]
   Rhea 34971, 34972; MetaNetX MNXR99522

33. FEexchange
   Iron (Fe3+) [extracellular space] <-> Iron (Fe3+) [cytosol]

34. D-galactose transport via ABC system, EC 3.6.3.17
   ATP [cytosol] + D-Galactose [extracellular space] + H2O [cytosol] -> ADP [cytosol] + D-Galactose [cytosol] + H+ [cytosol] + Phosphate [cytosol]
   Genes: NP_bin_29_GM000658 and NP_bin_29_GM000659 and NP_bin_29_GM000660
   MetaNetX MNXR100023

35. D galactose transport in via proton symport
   D-Galactose [extracellular space] + H+ [extracellular space] -> D-Galactose [cytosol] + H+ [cytosol]
   Genes: NP_bin_29_GM000308
   Rhea 29019, 29020; MetaNetX MNXR100026

36. D-glucose transport via ABC system, EC 3.6.3.17
   ATP [cytosol] + D-Glucose [extracellular space] + H2O [cytosol] -> ADP [cytosol] + D-Glucose [cytosol] + H+ [cytosol] + Phosphate [cytosol]
   Genes: (NP_bin_29_GM000033 and NP_bin_29_GM000610) or (NP_bin_29_GM000102 and NP_bin_29_GM000609) or (NP_bin_29_GM000247 and NP_bin_29_GM001109) or (NP_bin_29_GM000658 and NP_bin_29_GM000659 and NP_bin_29_GM000660)
   MetaNetX MNXR100236

37. L-glutamine transport via ABC system, EC 3.6.3.21
   ATP [cytosol] + L-Glutamine [extracellular space] + H2O [cytosol] -> ADP [cytosol] + L-Glutamine [cytosol] + H+ [cytosol] + Phosphate [cytosol]
   Genes: NP_bin_29_GM000732 or NP_bin_29_GM001004 or NP_bin_29_GM001336
   Rhea 29895, 29896; MetaNetX MNXR100258

38. Glucan transport via ATP transporter
   ATP [cytosol] + Beta-1,3/1,4-glucan (Barley, n=6, Glc beta1->3,4 Glc) [extracellular space] + H2O [cytosol] -> ADP [cytosol] + Beta-1,3/1,4-glucan (Barley, n=6, Glc beta1->3,4 Glc) [cytosol] + H+ [cytosol] + Phosphate [cytosol]
   Genes: NP_bin_29_GM000874
   MetaNetX MNXR100279

39. Glucan transport via ATP transporter
   ATP [cytosol] + Beta-1,3/1,4-glucan (Barley, n=4, Glc beta1->3,4 Glc) [extracellular space] + H2O [cytosol] -> ADP [cytosol] + Beta-1,3/1,4-glucan (Barley, n=4, Glc beta1->3,4 Glc) [cytosol] + H+ [cytosol] + Phosphate [cytosol]
   Genes: NP_bin_29_GM000874
   MetaNetX MNXR100280

40. L-glutamate transport via ABC system, EC 3.6.3.21
   ATP [cytosol] + L-Glutamate [extracellular space] + H2O [cytosol] -> ADP [cytosol] + L-Glutamate [cytosol] + H+ [cytosol] + Phosphate [cytosol]
   Genes: NP_bin_29_GM000732 or NP_bin_29_GM001004 or NP_bin_29_GM001336 or (NP_bin_29_GM000732 and NP_bin_29_GM001336)
   Rhea 29035, 29036; MetaNetX MNXR100299

41. Glycine betaine transport via ABC system
   ATP [cytosol] + Glycine betaine [extracellular space] + H2O [cytosol] -> ADP [cytosol] + Glycine betaine [cytosol] + H+ [cytosol] + Phosphate [cytosol]
   Genes: NP_bin_29_GM000079
   Rhea 32783, 32784; MetaNetX MNXR100314

42. Sn-Glycerol 3-phosphate transport via ABC system, EC 3.6.3.20
   ATP [cytosol] + Glycerol 3-phosphate [extracellular space] + H2O [cytosol] -> ADP [cytosol] + Glycerol 3-phosphate [cytosol] + H+ [cytosol] + Phosphate [cytosol]
   Genes: (NP_bin_29_GM000033 and NP_bin_29_GM000610) or (NP_bin_29_GM000538 and NP_bin_29_GM000552 and NP_bin_29_GM000553)
   Rhea 21668, 21669; MetaNetX MNXR100320

43. Gly-Cys ABC transporters
   ATP [cytosol] + Gly-Cys [extracellular space] + H2O [cytosol] -> ADP [cytosol] + Gly-Cys [cytosol] + Phosphate [cytosol]

44. Dipeptide transport via ABC system gly-gln
   ATP [cytosol] + Gly-Gln [extracellular space] + H2O [cytosol] -> ADP [cytosol] + Gly-Gln [cytosol] + H+ [cytosol] + Phosphate [cytosol]

45. Tripeptide transport
   ATP [cytosol] + Glycine-glycine-glutamine tripeptide [extracellular space] + H2O [cytosol] -> ADP [cytosol] + Glycine-glycine-glutamine tripeptide [cytosol] + H+ [cytosol] + Phosphate [cytosol]

46. Gly-Leu ABC transporters
   ATP [cytosol] + Gly-Leu [extracellular space] + H2O [cytosol] -> ADP [cytosol] + Gly-Leu [cytosol] + Phosphate [cytosol]

47. Dipeptide transport via ABC system gly-met
   ATP [cytosol] + Gly-Met [extracellular space] + H2O [cytosol] -> ADP [cytosol] + Gly-Met [cytosol] + H+ [cytosol] + Phosphate [cytosol]

48. Gly-Phe ABC transporters
   ATP [cytosol] + Gly-Phe [extracellular space] + H2O [cytosol] -> ADP [cytosol] + Gly-Phe [cytosol] + Phosphate [cytosol]

49. Gly-Try ABC transporters
   ATP [cytosol] + Gly-Tyr [extracellular space] + H2O [cytosol] -> ADP [cytosol] + Gly-Tyr [cytosol] + Phosphate [cytosol]

50. Glutathione transport
   ATP [cytosol] + Reduced glutathione [extracellular space] + H2O [cytosol] -> ADP [cytosol] + Reduced glutathione [cytosol] + H+ [cytosol] + Phosphate [cytosol]
   Genes: NP_bin_29_GM000046 or NP_bin_29_GM000720 or NP_bin_29_GM000732 or NP_bin_29_GM001004

51. H2s transport (diffusion)
   Hydrogen sulfide [cytosol] <-> Hydrogen sulfide [extracellular space]
   Genes: none (spontaneous)
   MetaNetX MNXR100494

52. Bicarbonate transport via ABC
   ATP [cytosol] + H2O [cytosol] + Bicarbonate [extracellular space] -> ADP [cytosol] + H+ [cytosol] + Bicarbonate [cytosol] + Phosphate [cytosol]
   Genes: NP_bin_29_GM000190 and NP_bin_29_GM000191 and NP_bin_29_GM000193
   MetaNetX MNXR96227

53. L-histidine transport via ABC system, EC 3.6.3.21
   ATP [cytosol] + H2O [cytosol] + L-Histidine [extracellular space] -> ADP [cytosol] + H+ [cytosol] + L-Histidine [cytosol] + Phosphate [cytosol]
   Genes: NP_bin_29_GM000732 or NP_bin_29_GM001004 or NP_bin_29_GM001336
   Rhea 29891, 29892; MetaNetX MNXR100644

54. Hydroquinone transport inout via proton symport
   H+ [extracellular space] + Hydroquinone [extracellular space] <-> H+ [cytosol] + Hydroquinone [cytosol]
   MetaNetX MNXR100703

55. L-isoleucine transport via ABC system
   ATP [cytosol] + H2O [cytosol] + L-Isoleucine [extracellular space] -> ADP [cytosol] + H+ [cytosol] + L-Isoleucine [cytosol] + Phosphate [cytosol]
   Genes: NP_bin_29_GM000732 or NP_bin_29_GM001004 or NP_bin_29_GM001336 or (NP_bin_29_GM000568 and NP_bin_29_GM000569 and NP_bin_29_GM000570 and NP_bin_29_GM000571 and NP_bin_29_GM000572)
   Rhea 29819, 29820; MetaNetX MNXR100821

56. Myo-Inositol transport (transport mechanism unknown - evidence from biolog data)
   Myo-Inositol [extracellular space] <-> Myo-Inositol [cytosol]

57. Inositol transport in via ABC transport
   ATP [cytosol] + H2O [cytosol] + Myo-Inositol [extracellular space] -> ADP [cytosol] + H+ [cytosol] + Myo-Inositol [cytosol] + Phosphate [cytosol]
   Genes: NP_bin_29_GM000908
   MetaNetX MNXR100846

58. Inosine transport in via proton symport
   H+ [extracellular space] + Inosine [extracellular space] -> H+ [cytosol] + Inosine [cytosol]
   Rhea 29963, 29964; MetaNetX MNXR100850

59. Lactose transport via ABC system (import)
   ATP [cytosol] + H2O [cytosol] + Lactose [extracellular space] -> ADP [cytosol] + H+ [cytosol] + Lactose [cytosol] + Phosphate [cytosol]
   Genes: (NP_bin_29_GM000033 and NP_bin_29_GM000610) or (NP_bin_29_GM001543 and NP_bin_29_GM001595) or (NP_bin_29_GM000606 and NP_bin_29_GM000874 and NP_bin_29_GM000875)
   MetaNetX MNXR101024

60. L-leucine transport via ABC system
   ATP [cytosol] + H2O [cytosol] + L-Leucine [extracellular space] -> ADP [cytosol] + H+ [cytosol] + L-Leucine [cytosol] + Phosphate [cytosol]
   Genes: NP_bin_29_GM000732 or NP_bin_29_GM001004 or NP_bin_29_GM001336 or (NP_bin_29_GM000568 and NP_bin_29_GM000569 and NP_bin_29_GM000570 and NP_bin_29_GM000571 and NP_bin_29_GM000572)
   Rhea 29807, 29808; MetaNetX MNXR101054

61. L-leucine transport in via sodium symport
   L-Leucine [periplasm] + Sodium [periplasm] <-> L-Leucine [cytosol] + Sodium [cytosol]
   Rhea 29263, 29264; MetaNetX MNXR101056

62. Lipoate transport via proton symport
   H+ [extracellular space] + Lipoate [extracellular space] -> H+ [cytosol] + Lipoate [cytosol]
   Genes: NP_bin_29_GM000495

63. Laminoribiose transport via ABC-transporter
   ATP [cytosol] + H2O [cytosol] + Laminaribiose [extracellular space] -> ADP [cytosol] + H+ [cytosol] + Laminaribiose [cytosol] + Phosphate [cytosol]
   Genes: (NP_bin_29_GM000720 and NP_bin_29_GM001514) or (NP_bin_29_GM000658 and NP_bin_29_GM000659 and NP_bin_29_GM000660)
   MetaNetX MNXR101099

64. Tripeptide transport
   ATP [cytosol] + H2O [cytosol] + Lysine-glutamine-glycine tripeptide [extracellular space] -> ADP [cytosol] + H+ [cytosol] + Lysine-glutamine-glycine tripeptide [cytosol] + Phosphate [cytosol]

65. Maltotriose transport via ABC system, EC 3.6.3
   ATP [cytosol] + H2O [cytosol] + Maltotriose [extracellular space] -> ADP [cytosol] + H+ [cytosol] + Maltotriose [cytosol] + Phosphate [cytosol]
   Genes: NP_bin_29_GM000660 or (NP_bin_29_GM000658 and NP_bin_29_GM001109) or (NP_bin_29_GM000658 and NP_bin_29_GM000659 and NP_bin_29_GM000660)
   MetaNetX MNXR101358

66. Maltose transport via ABC system, EC 3.6.3.19
   ATP [cytosol] + H2O [cytosol] + Maltose [extracellular space] -> ADP [cytosol] + H+ [cytosol] + Maltose [cytosol] + Phosphate [cytosol]
   Genes: NP_bin_29_GM000438 or NP_bin_29_GM000658 or NP_bin_29_GM000660 or NP_bin_29_GM001109 or (NP_bin_29_GM000033 and NP_bin_29_GM000610) or (NP_bin_29_GM000102 and NP_bin_29_GM000609) or (NP_bin_29_GM000247 and NP_bin_29_GM001109) or (NP_bin_29_GM000658 and NP_bin_29_GM000659 and NP_bin_29_GM000660)
   Rhea 22132, 22133; MetaNetX MNXR101362

67. Mannobiose transport via ABC transporter
   ATP [cytosol] + H2O [cytosol] + Mannobiose (beta-1,4) [extracellular space] -> ADP [cytosol] + H+ [cytosol] + Mannobiose (beta-1,4) [cytosol] + Phosphate [cytosol]
   Genes: NP_bin_29_GM000730 and NP_bin_29_GM000731 and NP_bin_29_GM001459 and NP_bin_29_GM001460
   MetaNetX MNXR101393

68. Mannotriose transport via ABC transporter
   ATP [cytosol] + H2O [cytosol] + Mannotriose (beta-1,4) [extracellular space] -> ADP [cytosol] + H+ [cytosol] + Mannotriose (beta-1,4) [cytosol] + Phosphate [cytosol]
   Genes: NP_bin_29_GM000730 and NP_bin_29_GM000731 and NP_bin_29_GM001459 and NP_bin_29_GM001460
   MetaNetX MNXR101398

69. Mannotetraose transport via ABC transporter
   ATP [cytosol] + H2O [cytosol] + Mannotetraose [extracellular space] -> ADP [cytosol] + H+ [cytosol] + Mannotetraose [cytosol] + Phosphate [cytosol]
   Genes: NP_bin_29_GM000730 and NP_bin_29_GM000731 and NP_bin_29_GM001459 and NP_bin_29_GM001460
   MetaNetX MNXR101399

70. Melibiose transport via ABC system (import)
   ATP [cytosol] + H2O [cytosol] + Melibiose [extracellular space] -> ADP [cytosol] + H+ [cytosol] + Melibiose [cytosol] + Phosphate [cytosol]
   Genes: NP_bin_29_GM000658 and NP_bin_29_GM000659 and NP_bin_29_GM000660
   MetaNetX MNXR138586

71. D-methionine transport via ABC system
   ATP [cytosol] + H2O [cytosol] + D-Methionine [extracellular space] -> ADP [cytosol] + H+ [cytosol] + D-Methionine [cytosol] + Phosphate [cytosol]
   Genes: NP_bin_29_GM001004 or NP_bin_29_GM001629
   Rhea 29767, 29768; MetaNetX MNXR101472

72. L methionine S oxide transport via ABC system
   ATP [cytosol] + H2O [cytosol] + L Methionine S oxide [extracellular space] -> ADP [cytosol] + H+ [cytosol] + L Methionine S oxide [cytosol] + Phosphate [cytosol]
   Genes: NP_bin_29_GM001004
   MetaNetX MNXR101482

73. L-methionine transport via ABC system
   ATP [cytosol] + H2O [cytosol] + L-Methionine [extracellular space] -> ADP [cytosol] + H+ [cytosol] + L-Methionine [cytosol] + Phosphate [cytosol]
   Genes: NP_bin_29_GM000732 or NP_bin_29_GM001004 or NP_bin_29_GM001336 or NP_bin_29_GM001629
   Rhea 29779, 29780; MetaNetX MNXR101489

74. Magnesium transport in/out via permease (no H+)
   Magnesium [cytosol] <-> Magnesium [extracellular space]
   Genes: NP_bin_29_GM000798 or NP_bin_29_GM000976
   Rhea 29827, 29828; MetaNetX MNXR101507

75. Manganese transport via ABC system, EC 3.6.3.35
   ATP [cytosol] + H2O [cytosol] + Manganese [extracellular space] -> ADP [cytosol] + H+ [cytosol] + Manganese [cytosol] + Phosphate [cytosol]
   Genes: NP_bin_29_GM000682 or NP_bin_29_GM001116
   Rhea 17365, 17366; MetaNetX MNXR101680

76. Methanesulfonate transport via ABC system
   ATP [cytosol] + H2O [cytosol] + Methanesulfonate [extracellular space] -> ADP [cytosol] + H+ [cytosol] + Methanesulfonate [cytosol] + Phosphate [cytosol]
   Genes: NP_bin_29_GM000193
   MetaNetX MNXR101741

77. Ornithine transport in via proton symport
   H+ [extracellular space] + L Ornithine [extracellular space] -> H+ [cytosol] + L Ornithine [cytosol]
   MetaNetX MNXR102224

78. Propanoyl phosphate transport (transport mechanism unknown - evidence from biolog data)
   Propanoyl phosphate [extracellular space] <-> Propanoyl phosphate [cytosol]

79. Tripeptide Opp3 transport
   ATP [cytosol] + H2O [cytosol] + Proline-histidine-glutamine tripeptide [extracellular space] -> ADP [cytosol] + H+ [cytosol] + Phosphate [cytosol] + Proline-histidine-glutamine tripeptide [cytosol]
   Genes: NP_bin_29_GM000046

80. L-proline transport via ABC system
   ATP [cytosol] + H2O [cytosol] + L-Proline [extracellular space] -> ADP [cytosol] + H+ [cytosol] + Phosphate [cytosol] + L-Proline [cytosol]
   Genes: NP_bin_29_GM000732 or NP_bin_29_GM001004 or NP_bin_29_GM001336
   Rhea 29815, 29816; MetaNetX MNXR103210

81. Putrescine transport via ABC system, EC 3.6.3.31
   ATP [cytosol] + H2O [cytosol] + Putrescine [extracellular space] -> ADP [cytosol] + H+ [cytosol] + Phosphate [cytosol] + Putrescine [cytosol]
   Genes: NP_bin_29_GM000218 or NP_bin_29_GM000908 or (NP_bin_29_GM000028 and NP_bin_29_GM000908) or (NP_bin_29_GM000056 and NP_bin_29_GM000091 and NP_bin_29_GM000092 and NP_bin_29_GM000908)
   Rhea 29995, 29996; MetaNetX MNXR103338

82. Riboflavin transport in via proton symport
   H+ [extracellular space] + Riboflavin C17H20N4O6 [extracellular space] -> H+ [cytosol] + Riboflavin C17H20N4O6 [cytosol]
   MetaNetX MNXR104030

83. L-Rhamnose transport (transport mechanism unknown - evidence from biolog data)
   L-Rhamnose [extracellular space] <-> L-Rhamnose [cytosol]

84. L-rhamnose transport (ATP-dependent)
   ATP [cytosol] + H2O [cytosol] + L-Rhamnose [extracellular space] -> ADP [cytosol] + H+ [cytosol] + Phosphate [cytosol] + L-Rhamnose [cytosol]
   Genes: NP_bin_29_GM000037 and NP_bin_29_GM000107 and NP_bin_29_GM000121 and NP_bin_29_GM001126 and NP_bin_29_GM001514
   MetaNetX MNXR104040

85. Tripeptide transport
   ATP [cytosol] + H2O [cytosol] + Serine-glutamine-glycine tripeptide [extracellular space] -> ADP [cytosol] + H+ [cytosol] + Phosphate [cytosol] + Serine-glutamine-glycine tripeptide [cytosol]
   Genes: NP_bin_29_GM000046

86. Spermidine transport via ABC system, EC 3.6.3.31
   ATP [cytosol] + H2O [cytosol] + Spermidine [extracellular space] -> ADP [cytosol] + H+ [cytosol] + Phosphate [cytosol] + Spermidine [cytosol]
   Genes: NP_bin_29_GM000091 or NP_bin_29_GM000908 or (NP_bin_29_GM000028 and NP_bin_29_GM000908)
   Rhea 29999, 30000; MetaNetX MNXR104494

87. Sucrose ABC transporter (periplasm)
   ATP [cytosol] + H2O [cytosol] + Sucrose [periplasm] -> ADP [cytosol] + H+ [cytosol] + Phosphate [cytosol] + Sucrose [cytosol]
   Genes: NP_bin_29_GM001109 and NP_bin_29_GM001302 and NP_bin_29_GM001303 and NP_bin_29_GM001304
   MetaNetX MNXR104639

88. Sulfate transport via ABC system, EC 3.6.3.25
   ATP [cytosol] + H2O [cytosol] + Sulfate [extracellular space] -> ADP [cytosol] + H+ [cytosol] + Phosphate [cytosol] + Sulfate [cytosol]
   Genes: NP_bin_29_GM000218
   Rhea 10192, 10193; MetaNetX MNXR104655

89. Taurine transport via ABC system, EC 3.6.3.36
   ATP [cytosol] + H2O [cytosol] + Taurine [extracellular space] -> ADP [cytosol] + H+ [cytosol] + Phosphate [cytosol] + Taurine [cytosol]
   Genes: NP_bin_29_GM000193 or NP_bin_29_GM000835
   Rhea 14613, 14614; MetaNetX MNXR104732

90. Trehalose  transport via ABC system
   ATP [cytosol] + H2O [cytosol] + Trehalose [extracellular space] -> ADP [cytosol] + H+ [cytosol] + Phosphate [cytosol] + Trehalose [cytosol]
   Genes: NP_bin_29_GM000660 or (NP_bin_29_GM000247 and NP_bin_29_GM001109)
   MetaNetX MNXR104930

91. Uracil transport in via proton symport
   H+ [extracellular space] + Uracil [extracellular space] -> H+ [cytosol] + Uracil [cytosol]
   Genes: NP_bin_29_GM000221
   Rhea 29239, 29240; MetaNetX MNXR105148

92. L-valine transport via ABC system
   ATP [cytosol] + H2O [cytosol] + L-Valine [extracellular space] -> ADP [cytosol] + H+ [cytosol] + Phosphate [cytosol] + L-Valine [cytosol]
   Genes: NP_bin_29_GM000732 or NP_bin_29_GM001004 or NP_bin_29_GM001336 or (NP_bin_29_GM000568 and NP_bin_29_GM000569 and NP_bin_29_GM000570 and NP_bin_29_GM000571 and NP_bin_29_GM000572)
   Rhea 29803, 29804; MetaNetX MNXR105187

93. Xylotriose ABC transport
   ATP [cytosol] + H2O [cytosol] + Xylotriose [extracellular space] -> ADP [cytosol] + H+ [cytosol] + Phosphate [cytosol] + Xylotriose [cytosol]
   Genes: NP_bin_29_GM000605 and NP_bin_29_GM000606 and NP_bin_29_GM000874 and NP_bin_29_GM000875
   MetaNetX MNXR105250

94. Oligo-xylan ABC transport
   ATP [cytosol] + H2O [cytosol] + Xylan (4 backbone units, 1 glcur side chain) [extracellular space] -> ADP [cytosol] + H+ [cytosol] + Phosphate [cytosol] + Xylan (4 backbone units, 1 glcur side chain) [cytosol]
   Genes: (NP_bin_29_GM000605 and NP_bin_29_GM000606 and NP_bin_29_GM000874 and NP_bin_29_GM000875) or (NP_bin_29_GM000037 and NP_bin_29_GM000121 and NP_bin_29_GM000663 and NP_bin_29_GM001127 and NP_bin_29_GM001514)
   MetaNetX MNXR105251

95. Xylobiose ABC transport
   ATP [cytosol] + H2O [cytosol] + Xylobiose [extracellular space] -> ADP [cytosol] + H+ [cytosol] + Phosphate [cytosol] + Xylobiose [cytosol]
   Genes: NP_bin_29_GM000605 and NP_bin_29_GM000606 and NP_bin_29_GM000874 and NP_bin_29_GM000875
   MetaNetX MNXR105252

96. D-xylose transport via ABC system
   ATP [cytosol] + H2O [cytosol] + D-Xylose [extracellular space] -> ADP [cytosol] + H+ [cytosol] + Phosphate [cytosol] + D-Xylose [cytosol]
   Genes: (NP_bin_29_GM000392 and NP_bin_29_GM001449 and NP_bin_29_GM001451) or (NP_bin_29_GM000605 and NP_bin_29_GM000606 and NP_bin_29_GM000874 and NP_bin_29_GM000875) or (NP_bin_29_GM000037 and NP_bin_29_GM000121 and NP_bin_29_GM000663 and NP_bin_29_GM001127 and NP_bin_29_GM001514)
   Rhea 29899, 29900; MetaNetX MNXR105268

97. D-xylose transport in via proton symport
   H+ [extracellular space] + D-Xylose [extracellular space] -> H+ [cytosol] + D-Xylose [cytosol]
   Genes: NP_bin_29_GM000537
   Rhea 28959, 28960; MetaNetX MNXR105271

98. Facilitated diffusion
   Folate [extracellular space] -> Folate [cytosol]
   MetaNetX MNXR105408

99. ADD_xyl
   Diphosphate [extracellular space] + H+ [extracellular space] -> Diphosphate [cytosol] + H+ [cytosol]

100. PIexchange
   Phosphate [extracellular space] <-> Phosphate [cytosol]

101. Acetoin transport via ABC system
   R Acetoin [extracellular space] + ATP [cytosol] + H2O [cytosol] -> R Acetoin [cytosol] + ADP [cytosol] + H+ [cytosol] + Phosphate [cytosol]
   Genes: NP_bin_29_GM000931
   MetaNetX MNXR95424

102. Acetoin efflux  via ABC system
   R Acetoin [cytosol] + ATP [cytosol] + H2O [cytosol] -> R Acetoin [extracellular space] + ADP [cytosol] + H+ [cytosol] + Phosphate [cytosol]
   Genes: NP_bin_29_GM000931
   MetaNetX MNXR95425

103. Choline transport via ABC system
   ATP [cytosol] + Choline [extracellular space] + H2O [cytosol] -> ADP [cytosol] + Choline [cytosol] + H+ [cytosol] + Phosphate [cytosol]
   Genes: NP_bin_29_GM000079
   Rhea 38715, 38716; MetaNetX MNXR96691

104. T00114b
   ATP [cytosol] + Choline [cytosol] + H2O [cytosol] -> ADP [cytosol] + Choline [extracellular space] + H+ [cytosol] + Phosphate [cytosol]

105. Cobalt (Co+2) transport via diffusion (extracellular to cytoplasm)
   Co2+ [cytosol] <-> Co2+ [extracellular space]
   Genes: NP_bin_29_GM000976
   Rhea 28578, 28579; MetaNetX MNXR96821

106. Cobalt transport via ABC system
   ATP [cytosol] + Co2+ [extracellular space] + H2O [cytosol] -> ADP [cytosol] + Co2+ [cytosol] + H+ [cytosol] + Phosphate [cytosol]
   Genes: NP_bin_29_GM001096 or NP_bin_29_GM001514 or (NP_bin_29_GM000545 and NP_bin_29_GM000546 and NP_bin_29_GM000547)
   Rhea 32779, 32780; MetaNetX MNXR96862

107. Copper transport via ABC system, EC 3.6.3.4
   ATP [cytosol] + Copper [extracellular space] + H2O [cytosol] -> ADP [cytosol] + Copper [cytosol] + H+ [cytosol] + Phosphate [cytosol]
   Genes: NP_bin_29_GM000134
   Rhea 10376, 10377; MetaNetX MNXR96952

108. Copper export via ATPase, EC 3.6.3.4
   ATP [cytosol] + Copper [cytosol] + H2O [cytosol] -> ADP [cytosol] + Copper [extracellular space] + H+ [cytosol] + Phosphate [cytosol]
   Genes: NP_bin_29_GM000443
   Rhea 10376, 10377; MetaNetX MNXR96950

109. D-ribose transport via ABC system, EC 3.6.3.17
   ATP [cytosol] + H2O [cytosol] + D-Ribose [extracellular space] -> ADP [cytosol] + H+ [cytosol] + Phosphate [cytosol] + D-Ribose [cytosol]
   Genes: NP_bin_29_GM001449 or (NP_bin_29_GM000033 and NP_bin_29_GM000610) or (NP_bin_29_GM000065 and NP_bin_29_GM000645) or (NP_bin_29_GM000102 and NP_bin_29_GM000609) or (NP_bin_29_GM000247 and NP_bin_29_GM001109) or (NP_bin_29_GM000392 and NP_bin_29_GM000646) or (NP_bin_29_GM000392 and NP_bin_29_GM001449) or (NP_bin_29_GM000645 and NP_bin_29_GM001449) or (NP_bin_29_GM000810 and NP_bin_29_GM001449)
   Rhea 29903, 29904; MetaNetX MNXR104034

110. D ribose transport out via ABC system
   ATP [cytosol] + H2O [cytosol] + D-Ribose [cytosol] -> ADP [cytosol] + H+ [cytosol] + Phosphate [cytosol] + D-Ribose [extracellular space]
   Genes: NP_bin_29_GM000645 and NP_bin_29_GM001449
   Rhea 29903, 29904; MetaNetX MNXR104035

111. Zinc transport out via antiport
   H+ [extracellular space] + Potassium [extracellular space] + Zinc [cytosol] -> H+ [cytosol] + Potassium [cytosol] + Zinc [extracellular space]
   MetaNetX MNXR105279

112. Zinc transport via ABC system, EC 3.6.3.5
   ATP [cytosol] + H2O [cytosol] + Zinc [extracellular space] -> ADP [cytosol] + H+ [cytosol] + Phosphate [cytosol] + Zinc [cytosol]
   Genes: NP_bin_29_GM000712 or NP_bin_29_GM001514
   Rhea 29795, 29796; MetaNetX MNXR105281

Genes: NP_bin_29_GM000931, NP_bin_29_GM000732, NP_bin_29_GM001004, NP_bin_29_GM001336, NP_bin_29_GM000568, NP_bin_29_GM000569, NP_bin_29_GM000570, NP_bin_29_GM000571, NP_bin_29_GM000572, NP_bin_29_GM000538, NP_bin_29_GM001583, NP_bin_29_GM000537, NP_bin_29_GM001309, NP_bin_29_GM000443, NP_bin_29_GM000712, NP_bin_29_GM000730, NP_bin_29_GM000731, NP_bin_29_GM001459, NP_bin_29_GM001460, NP_bin_29_GM000720, NP_bin_29_GM001514, NP_bin_29_GM000079, NP_bin_29_GM000976, NP_bin_29_GM001096, NP_bin_29_GM000545, NP_bin_29_GM000546, NP_bin_29_GM000547, NP_bin_29_GM000134, NP_bin_29_GM000333, NP_bin_29_GM001126, NP_bin_29_GM001298, NP_bin_29_GM000218, NP_bin_29_GM000364, NP_bin_29_GM000658, NP_bin_29_GM000659, NP_bin_29_GM000660, NP_bin_29_GM000308, NP_bin_29_GM000033, NP_bin_29_GM000610, NP_bin_29_GM000102, NP_bin_29_GM000609, NP_bin_29_GM000247, NP_bin_29_GM001109, NP_bin_29_GM000874, NP_bin_29_GM000552, NP_bin_29_GM000553, NP_bin_29_GM000046, NP_bin_29_GM000190, NP_bin_29_GM000191, NP_bin_29_GM000193, NP_bin_29_GM000908, NP_bin_29_GM001543, NP_bin_29_GM001595, NP_bin_29_GM000606, NP_bin_29_GM000875, NP_bin_29_GM000495, NP_bin_29_GM000438, NP_bin_29_GM001629, NP_bin_29_GM000798, NP_bin_29_GM000682, NP_bin_29_GM001116, NP_bin_29_GM000028, NP_bin_29_GM000056, NP_bin_29_GM000091, NP_bin_29_GM000092, NP_bin_29_GM001449, NP_bin_29_GM000065, NP_bin_29_GM000645, NP_bin_29_GM000392, NP_bin_29_GM000646, NP_bin_29_GM000810, NP_bin_29_GM000037, NP_bin_29_GM000107, NP_bin_29_GM000121, NP_bin_29_GM001302, NP_bin_29_GM001303, NP_bin_29_GM001304, NP_bin_29_GM000835, NP_bin_29_GM000221, NP_bin_29_GM000605, NP_bin_29_GM000663, NP_bin_29_GM001127, NP_bin_29_GM001451